# Cardiolipin Biosynthesis CL(10:0/12:0/16:0/28:0) (SMP0003019, PW003817)

Organism: Saccharomyces cerevisiae
Category: Metabolite Pathway / Metabolic

## Description
The biosynthesis of cardiolipin (CL) begins in the endoplasmic reticulum. Glycerone phosphate interacts with an NADPH resulting in the release of NADP and glycerol 3-phosphate. Glycerol 3-phosphate reacts with glycerol-3-phosphate O-acyltransferase resulting in the release of 1-acyl-sn-glycerol 3-phosphate (lysophosphatidic acid or LysoPA). The resulting compound reacts with an acyl-CoA via lysophosphatidate acyltransferase, resulting in the release of a phosphatidic acid (PA or 1,2-diacyl-sn-glycerol 3-phosphate). Phosphatidic acid is transported to the mitochondrial outer membrane. Once in, it gets transported into the mitochondrial inner membrane. The phosphatidic acid reacts with cytidine triphosphate through a phosphatidate cytidyltransferase resulting in the release of a CDP-diacylglycerol (CDP-DG). The resulting compound reacts with a glycerol 3-phosphate through a CDP-diacylglycerol-glycerol-3-phosphate 3-phosphatidyltransferase resulting in the release of cytidine monophosphate and phosphatidylglycerophosphate (PGP). PGP reacts with phosphatidylglycerophosphatase GEP4 resulting in the release of phosphatidylglycerol (PG). PG reacts with a CDP-DG through a cardiolipin synthase resulting in the release of CL and cytidine monophosphate. Cardiolipin remodelling begins with the removal of an acyl chain to form 1-monolysocardiolipin (1-MLCL) via the lipase Cld1p. This is followed by the enzyme Taz1p transferring an acyl chain from a phospholipid (e.g. phosphatidylcholine) to reform cardiolipin.

## Steps
1. Hydrogen Ion + Glycerone phosphate + NADPH => NADP + Glycerol 3-phosphate
2. (2E)-Hexadecenoyl-CoA + Glycerol 3-phosphate => Coenzyme A + 1-palmitoylglycerol 3-phosphate; enzyme: Glycerol-3-phosphate O-acyltransferase (GPT2, SCT1)
3. Palmityl-CoA + 1-palmitoylglycerol 3-phosphate => Coenzyme A + PA(10:0/12:0); enzyme: oleoyl-CoA: lysophosphatidate acyltransferase (LOA1, ALE1, TGL4, SLC1, TGL5)
4. Transport: PA(10:0/12:0) [Endoplasmic Reticulum] => PA(10:0/12:0) [Mitochondrial Outer Membrane]; transporter: ERMES COMPLEX (MMM1, MDM12, MDM10, MDM34)
5. Transport: PA(10:0/12:0) [Mitochondrial Outer Membrane] => PA(10:0/12:0) [Inner Membrane]; transporter: Ups1/Mdm35p heterodimer (UPS1, MDM35)
6. PA(10:0/12:0) + Cytidine triphosphate + Hydrogen Ion => CDP-DG(10:0/12:0) + Pyrophosphate; enzyme: Phosphatidate cytidylyltransferase (CDS1, TAM41); EC 2.7.7.41
7. CDP-DG(10:0/12:0) + Glycerol 3-phosphate => Cytidine monophosphate + PGP(16:0/16:0) + Hydrogen Ion; enzyme: CDP-diacylglycerol--glycerol-3-phosphate 3-phosphatidyltransferase (PGS1); EC 2.7.8.5
8. Water + PGP(16:0/16:0) => PG(16:0/16:0) + Phosphate; enzyme: Phosphatidylglycerophosphatase GEP4, mitochondrial (GEP4); EC 3.1.3.27
9. PG(16:0/16:0) + CDP-DG(16:0/28:0) => Cytidine monophosphate + Hydrogen Ion + CL(10:0/12:0/16:0/28:0); enzyme: Cardiolipin synthase (CMP-forming) (CRD1); EC 2.7.8.41
10. CL(10:0/12:0/16:0/28:0) => CL(10:0/12:0/16:0/28:0) (the change is not specified)
11. CL(10:0/12:0/16:0/28:0) => 1-MLCL(0:0/12:0/16:0/28:0); enzyme: lipase Cldp1 (CENPK1137D_3078)
12. 1-MLCL(0:0/12:0/16:0/28:0) => 2-MLCL(12:0/16:0/28:0/0:0)
13. 2-MLCL(12:0/16:0/28:0/0:0) => 2-MLCL(12:0/16:0/28:0/0:0) (the change is not specified)
14. 2-MLCL(12:0/16:0/28:0/0:0) => CL(10:0/12:0/16:0/28:0); enzyme: transacylase Taz1p (CENPK1137D_1833)

## Proteins
Glycerol-3-phosphate O-acyltransferase 2 (GPT2, P36148); Glycerol-3-phosphate O-acyltransferase 1 (SCT1, P32784); acyl-CoA:lyso-phospholipid acyltransferase (ALE1, Q08548); Probable 1-acyl-sn-glycerol-3-phosphate acyltransferase (SLC1, P33333); Lipase 4 (TGL4, P36165); Lysophosphatidic acid:oleoyl-CoA acyltransferase 1 (LOA1, Q06508); Lipase 5 (TGL5, Q12043); CDP-diacylglycerol--glycerol-3-phosphate 3-phosphatidyltransferase (PGS1, P25578); Phosphatidate cytidylyltransferase, mitochondrial (TAM41, P53230); Phosphatidylglycerophosphatase GEP4, mitochondrial (GEP4, P38812); Protein UPS1, mitochondrial (UPS1, Q05776); Mitochondrial distribution and morphology protein 34 (MDM34, P53083); Phosphatidate cytidylyltransferase (CDS1, P38221); Mitochondrial distribution and morphology protein 35 (MDM35, O60200); Maintenance of mitochondrial morphology protein 1 (MMM1, P41800); Mitochondrial distribution and morphology protein 10 (MDM10, P18409); Mitochondrial distribution and morphology protein 12 (MDM12, Q92328); Cardiolipin synthase (CMP-forming) (CRD1, Q07560); lipase Cldp1 (CENPK1137D_3078, N1P9W4); transacylase Taz1p (CENPK1137D_1833, N1NWI7)

## Metabolites
(2E)-Hexadecenoyl-CoA; 1-MLCL(0:0/12:0/16:0/28:0); 1-palmitoylglycerol 3-phosphate; 2-MLCL(12:0/16:0/28:0/0:0); CDP-DG(10:0/12:0); CDP-DG(16:0/28:0); CL(10:0/12:0/16:0/28:0); Coenzyme A; Cytidine monophosphate; Cytidine triphosphate; Glycerol 3-phosphate; Glycerone phosphate; Hydrogen Ion; NADP; NADPH; PA(10:0/12:0); PG(16:0/16:0); PGP(16:0/16:0); Palmityl-CoA; Phosphate; Pyrophosphate; Water

## References
PMID 8196651, PMID 7961476, PMID 15210723, PMID 7476212, PMID 8789261, PMID 9169874, PMID 11544256, PMID 8196765, PMID 24374639, PMID 7608137, PMID 1332308, PMID 8972579, PMID 8203164